Orth2011_E.coli_MetabolicNetwork (findCP/findCPcli): tRNA Charging
Organism: Escherichia coli str. K-12 substr. MG1655
22 reactions and 18 genes.

1. Alanyl-tRNA synthetase (ALATRS), EC 6.1.1.7
   L-Alanine + ATP -> AMP + Diphosphate  (cytoplasm)
   Genes: alaS [b2697]

2. Arginyl-tRNA synthetase (ARGTRS), EC 6.1.1.19
   L-Arginine + ATP -> AMP + Diphosphate  (cytoplasm)
   Genes: argS [b1876]

3. Asparaginyl-tRNA synthetase (ASNTRS), EC 6.1.1.22
   L-Asparagine + ATP -> AMP + Diphosphate  (cytoplasm)
   Genes: asnS [b0930]

4. Aspartyl-tRNA synthetase (ASPTRS), EC 6.1.1.12, 6.1.1.23
   L-Aspartate + ATP -> AMP + Diphosphate  (cytoplasm)
   Genes: aspS [b1866]

5. Cysteinyl-tRNA synthetase (CYSTRS), EC 6.1.1.15, 6.1.1.16
   ATP + L-Cysteine -> AMP + Diphosphate  (cytoplasm)
   Genes: cysS [b0526]

6. Glutaminyl-tRNA synthetase (GLNTRS), EC 6.1.1.18
   ATP + L-Glutamine -> AMP + Diphosphate  (cytoplasm)
   Genes: glnS [b0680]

7. Glycyl-tRNA synthetase (GLYTRS), EC 6.1.1.14
   ATP + Glycine -> AMP + Diphosphate  (cytoplasm)

8. Histidyl-tRNA synthetase (HISTRS), EC 6.1.1.21
   ATP + L-Histidine -> AMP + Diphosphate  (cytoplasm)
   Genes: hisS [b2514]

9. Isoleucyl-tRNA synthetase (ILETRS), EC 6.1.1.5
   ATP + L-Isoleucine -> AMP + Diphosphate  (cytoplasm)
   Genes: ileS [b0026]

10. Leucyl-tRNA synthetase (LEUTRS), EC 6.1.1.4
   ATP + L-Leucine -> AMP + Diphosphate  (cytoplasm)
   Genes: leuS [b0642]

11. Lysyl-tRNA synthetase (LYSTRS), EC 6.1.1.6
   ATP + L-Lysine -> AMP + Diphosphate  (cytoplasm)

12. Methionyl-tRNA synthetase (METTRS), EC 6.1.1.10
   ATP + L-Methionine -> AMP + L-Methionyl-tRNA (Met) + Diphosphate  (cytoplasm)
   Genes: metG [b2114]

13. Methionyl-tRNA formyltransferase (FMETTRS), EC 2.1.2.9
   10-Formyltetrahydrofolate + L-Methionyl-tRNA (Met) -> H+ + 5,6,7,8-Tetrahydrofolate  (cytoplasm)
   Genes: fmt [b3288]

14. Phenylalanyl-tRNA synthetase (PHETRS), EC 6.1.1.20
   ATP + L-Phenylalanine -> AMP + Diphosphate  (cytoplasm)

15. Prolyl-tRNA synthetase (PROTRS), EC 6.1.1.15
   ATP + L-Proline -> AMP + Diphosphate  (cytoplasm)
   Genes: proS [b0194]

16. Seryl-tRNA synthetase (SERTRS), EC 6.1.1.11
   ATP + L-Serine -> AMP + Diphosphate  (cytoplasm)
   Genes: serS [b0893]

17. Seryl-tRNA synthetase (selenocystein) (SERTRS2), EC 6.1.1.11
   ATP + L-Serine -> AMP + Diphosphate + L-Seryl-tRNA(Sec)  (cytoplasm)
   Genes: serS [b0893]

18. selenocysteine synthase (SELCYSS), EC 2.9.1.1
   Selenophosphate + L-Seryl-tRNA(Sec) -> H+ + Phosphate  (cytoplasm)
   Genes: selA [b3591]

19. Threonyl-tRNA synthetase (THRTRS), EC 6.1.1.3
   ATP + L-Threonine -> AMP + Diphosphate  (cytoplasm)
   Genes: thrS [b1719]

20. Tryptophanyl-tRNA synthetase (TRPTRS), EC 6.1.1.2
   ATP + L-Tryptophan -> AMP + Diphosphate  (cytoplasm)
   Genes: trpS [b3384]

21. tyrosyl-tRNA synthetase (TYRTRS), EC 6.1.1.1
   ATP + L-Tyrosine -> AMP + Diphosphate  (cytoplasm)
   Genes: tyrS [b1637]

22. Valyl-tRNA synthetase (VALTRS), EC 6.1.1.9
   ATP + L-Valine -> AMP + Diphosphate  (cytoplasm)
   Genes: valS [b4258]